bin36_IDBA_re-assembly_contigs.fa_assembly.RAST.mdl (vicru93/Community-scale-metabolic-modelling-in-AD): Benzoate degradation
Organism: an organism or community that the file does not name
7 reactions and 18 genes.
The model file names no subsystems; reactions are grouped by the subsystem or pathway that their identifiers have in BiGG, VMH, KEGG or MetaCyc, so a group may be only a fragment of its pathway.

- NADPH + O2 + H+ + 4-Hydroxybenzoate => H2O + NADP + Protocatechuate in the cytosol. 4-hydroxybenzoate,NADPH:oxygen oxidoreductase (3-hydroxylating) (EC 1.14.13.33, 1.14.13.2), encoded by bin36_IDBA_re-assembly_contigs.fa_assembly.RAST.CDS.215_mRNA and bin36_IDBA_re-assembly_contigs.fa_assembly.RAST.CDS.215.
- NADH + O2 + H+ + Benzoate => NAD + cis-1,2-dihydroxybenzoate in the cytosol. benzoate 1,2-dioxygenase (EC 1.14.12.10), encoded by bin36_IDBA_re-assembly_contigs.fa_assembly.RAST.CDS.603 and bin36_IDBA_re-assembly_contigs.fa_assembly.RAST.CDS.603_mRNA and bin36_IDBA_re-assembly_contigs.fa_assembly.RAST.CDS.604 and bin36_IDBA_re-assembly_contigs.fa_assembly.RAST.CDS.604_mRNA.
- NAD + cis-1,2-dihydroxybenzoate => NADH + CO2 + Catechol in the cytosol. (1R,6S)-1,6-dihydroxycyclohexa-2,4-diene-1-carboxylate:NAD+ oxidoreductase (decarboxylating) (EC 1.3.1.25), encoded by bin36_IDBA_re-assembly_contigs.fa_assembly.RAST.CDS.606_mRNA and bin36_IDBA_re-assembly_contigs.fa_assembly.RAST.CDS.606.
- O2 + Catechol => 2 H+ + cis,cis-Muconate in the cytosol. Catechol:oxygen 1,2-oxidoreductase(decyclizing) (EC 1.13.11.1), encoded by bin36_IDBA_re-assembly_contigs.fa_assembly.RAST.CDS.602_mRNA and bin36_IDBA_re-assembly_contigs.fa_assembly.RAST.CDS.602.
- H2O + 3-oxoadipate-enol-lactone => H+ + 3-Oxoadipate in the cytosol. 4-Carboxymethylbut-3-en-4-olide enol-lactonohydrolase (EC 3.1.1.24), encoded by bin36_IDBA_re-assembly_contigs.fa_assembly.RAST.CDS.396 and bin36_IDBA_re-assembly_contigs.fa_assembly.RAST.CDS.396_mRNA.
- 5 H+ + Succinyl-CoA + 3-Oxoadipate <=> Succinate + 3-Oxoadipyl-CoA in the cytosol. Succinyl-CoA:3-oxoadipate CoA-transferase (EC 2.8.3.6), encoded by (bin36_IDBA_re-assembly_contigs.fa_assembly.RAST.CDS.893_mRNA and bin36_IDBA_re-assembly_contigs.fa_assembly.RAST.CDS.893 and bin36_IDBA_re-assembly_contigs.fa_assembly.RAST.CDS.894 and bin36_IDBA_re-assembly_contigs.fa_assembly.RAST.CDS.894_mRNA) or (bin36_IDBA_re-assembly_contigs.fa_assembly.RAST.CDS.2080_mRNA and bin36_IDBA_re-assembly_contigs.fa_assembly.RAST.CDS.2080).
- NADPH + O2 + H+ + Benzoate => NADP + cis-1,2-dihydroxybenzoate in the cytosol. rxn03898 (EC 1.14.12.10), encoded by bin36_IDBA_re-assembly_contigs.fa_assembly.RAST.CDS.603 and bin36_IDBA_re-assembly_contigs.fa_assembly.RAST.CDS.603_mRNA and bin36_IDBA_re-assembly_contigs.fa_assembly.RAST.CDS.604 and bin36_IDBA_re-assembly_contigs.fa_assembly.RAST.CDS.604_mRNA.